Ubiquinone and other terpenoid-quinone biosynthesis in Lactobacillus reuteri MM4 1A
Subsystem of AGORA2 Lactobacillus reuteri MM4 1A, a genome-scale metabolic model of Lactobacillus reuteri MM4 1A, version 2.01. It holds 8 reactions and 8 genes.
Reactions are grouped by the subsystem they have in other AGORA2 strains.

- 1,4-Dihydroxy-2-naphthoyl-CoA + H2O → CoA + 1,4-Dihydroxy-2-naphthoate + H+ in the cytoplasm. 1,4-dihydroxy-2-naphthoyl-CoA hydrolase, encoded by 548485.3.187.peg or 548485.3.1228.peg.
- 1,4-Dihydroxy-2-naphthoate + Phytyl diphosphate ⇌ CO2 + Demethylphylloquinone + H+ + Diphosphate in the cytoplasm. 1,4-dihydroxy-2-naphthoate octaprenyltransferase (EC 2.5.1.74), encoded by 548485.3.peg.916.
- S-Adenosyl-L-methionine + Demethylphylloquinone ⇌ S-Adenosyl-L-homocysteine + H+ + phylloquinone in the cytoplasm. 2-heptaprenyl-1,4-naphthoquinone methyltransferase (EC 2.1.1.163) (EC 2.1.1.-), encoded by 548485.3.peg.919 or 548485.3.peg.919.
- 2-Demethylmenaquinone 8 + S-Adenosyl-L-methionine ⇌ S-Adenosyl-L-homocysteine + H+ + Menaquinone 8 in the cytoplasm. S-adenosylmethione:2-demthylmenaquinone methyltransferase (menaquinone 8), encoded by 548485.3.919.peg.
- 1,4-Dihydroxy-2-naphthoate + all-trans-Octaprenyl diphosphate → 2-Demethylmenaquinone 8 + CO2 + H+ + Diphosphate in the cytoplasm. 1,4-dihydroxy-2-naphthoate octaprenyltransferase, encoded by 548485.3.916.peg.
- 1,4-Dihydroxy-2-naphthoate + H+ + all-trans-Octaprenyl diphosphate → 2-Demethylmenaquinol 8 + CO2 + Diphosphate in the cytoplasm. 1,4-dihydroxy-2-naphthoate octaprenyltransferase (EC 2.5.1.74), encoded by 548485.3.peg.916.
- ATP + CoA + o-Succinylbenzoate → AMP + Diphosphate + O-Succinylbenzoyl-CoA in the cytoplasm. o-succinylbenzoate-CoA ligase (EC 6.2.1.26), encoded by 548485.3.1230.peg.
- O-Succinylbenzoyl-CoA → CoA + 1,4-Dihydroxy-2-naphthoate in the cytoplasm. naphthoate synthase (EC 4.1.3.36), encoded by 548485.3.1229.peg.

Genes: 548485.3.919.peg, 548485.3.peg.916, 548485.3.916.peg, 548485.3.187.peg, 548485.3.1228.peg, 548485.3.1229.peg, 548485.3.peg.919, 548485.3.1230.peg